One subsystem of MCF-7 (SysBioChalmers/EnzymeConstrained_humanModels), a genome-scale metabolic model of Homo sapiens: 20 reactions and 44 genes.

1. HMR_6974
   lysine => L-lysine + H2O  (cytosol)

2. (arm)
   L-lysine + SAM => pmet_HMR_6975  (cytosol)
   Genes: KMT2E or KMT2C or SETD1A or SUV39H1 or DOT1L or ENSG00000105663 or NSD2 or KMT5B or ASH1L or KMT2A or KMT5C or SETDB2 or SETD1B or SETDB1 or ENSG00000145391 or NSD3 or SUV39H2 or NSD1 or KMT2D or SETMAR or EHMT1 or SETD2 or KMT5A or SMYD3 or EHMT2

3. (No1)
   2-aminoadipate 6-semialdehyde [cytosol] + H2O [cytosol] + NAD+ [cytosol] + 7.93651e-05 prot_P49419 [extracellular] => H+ [cytosol] + L-2-aminoadipate [cytosol] + NADH [cytosol]
   Genes: ALDH7A1

4. (reversible) (No1)
   AKG [cytosol] + L-2-aminoadipate [cytosol] + 6.31313e-07 prot_Q8N5Z0 [extracellular] => 2-oxoadipate [cytosol] + glutamate [cytosol]
   Genes: AADAT

5. (No1)
   2-oxoadipate [cytosol] + glutamate [cytosol] + 5.73921e-05 prot_Q8N5Z0 [extracellular] => AKG [cytosol] + L-2-aminoadipate [cytosol]
   Genes: AADAT

6. (No1)
   AKG [cytosol] + N6,N6,N6-trimethyl-L-lysine [cytosol] + O2 [cytosol] + 0.00326913 prot_Q9NVH6 [extracellular] => 3-hydroxy-N6,N6,N6-trimethyl-L-lysine [cytosol] + CO2 [cytosol] + succinate [cytosol]
   Genes: TMLHE

7. (No1)
   3-hydroxy-N6,N6,N6-trimethyl-L-lysine [cytosol] + H+ [cytosol] + 1.85185e-05 prot_P34897 [extracellular] => 4-trimethylammoniobutanal [cytosol] + glycine [cytosol]
   Genes: SHMT2

8. (No1)
   4-trimethylammoniobutanal [cytosol] + H2O [cytosol] + NAD+ [cytosol] + 7.93651e-05 prot_P49189 [extracellular] => gamma-butyrobetaine [cytosol] + 2 H+ [cytosol] + NADH [cytosol]
   Genes: ALDH9A1

9. (No1)
   AKG [cytosol] + gamma-butyrobetaine [cytosol] + O2 [cytosol] + 8.16993e-06 prot_O75936 [extracellular] => CO2 [cytosol] + L-carnitine [cytosol] + succinate [cytosol]
   Genes: BBOX1

10. (No1)
   CoA [mitochondria] + S-glutaryldihydrolipoamide [mitochondria] + 9.4162e-06 prot_P36957 [extracellular] => dihydrolipoamide [mitochondria] + glutaryl-CoA [mitochondria]
   Genes: DLST

11. (arm)
   N6-methyl-L-lysine + SAM => pmet_HMR_6976  (cytosol)
   Genes: KMT2E or KMT2C or SETD1A or SUV39H1 or DOT1L or ENSG00000105663 or NSD2 or KMT5B or ASH1L or KMT2A or KMT5C or SETDB2 or SETD1B or SETDB1 or ENSG00000145391 or NSD3 or SUV39H2 or NSD1 or KMT2D or SETMAR or EHMT1 or SETD2 or KMT5A or SMYD3 or EHMT2

12. (arm)
   N6,N6-dimethyl-L-lysine + H+ + SAM => pmet_HMR_6977  (cytosol)
   Genes: KMT2E or KMT2C or SETD1A or SUV39H1 or DOT1L or ENSG00000105663 or NSD2 or KMT5B or ASH1L or KMT2A or KMT5C or SETDB2 or SETD1B or SETDB1 or ENSG00000145391 or NSD3 or SUV39H2 or NSD1 or KMT2D or SETMAR or EHMT1 or SETD2 or KMT5A or SMYD3 or EHMT2

13. (arm)
   N6,N6,N6-trimethyl-L-lysine + H2O => pmet_HMR_6978  (cytosol)
   Genes: SPCS1 or SPCS2 or SPCS3 or SEC11A or SEC11C

14. (arm)
   2-oxoadipate + CoA + NAD+ => pmet_HMR_4239  (mitochondria)
   Genes: DLD or OGDH or PDHX or DLST or DHTKD1 or OGDHL

15. (No1)
   AKG [mitochondria] + H+ [mitochondria] + lysine [mitochondria] + NADPH [mitochondria] + 0.00738771 prot_Q9UDR5 [extracellular] => H2O [mitochondria] + NADP+ [mitochondria] + saccharopine [mitochondria]
   Genes: AASS

16. (No1)
   H2O [mitochondria] + NAD+ [mitochondria] + saccharopine [mitochondria] + 1.52877e-07 prot_Q8NBX0 [extracellular] => 2-aminoadipate 6-semialdehyde [mitochondria] + glutamate [mitochondria] + H+ [mitochondria] + NADH [mitochondria]
   Genes: SCCPDH

17. (No1)
   2-aminoadipate 6-semialdehyde [mitochondria] + H2O [mitochondria] + NAD+ [mitochondria] + 7.93651e-05 prot_P49419 [extracellular] => H+ [mitochondria] + L-2-aminoadipate [mitochondria] + NADH [mitochondria]
   Genes: ALDH7A1

18. (reversible) (No1)
   AKG [mitochondria] + L-2-aminoadipate [mitochondria] + 6.31313e-07 prot_Q8N5Z0 [extracellular] => 2-oxoadipate [mitochondria] + glutamate [mitochondria]
   Genes: AADAT

19. (No1)
   2-oxoadipate [mitochondria] + glutamate [mitochondria] + 5.73921e-05 prot_Q8N5Z0 [extracellular] => AKG [mitochondria] + L-2-aminoadipate [mitochondria]
   Genes: AADAT

20. (arm)
   2-oxoadipate + lipoamide => pmet_HMR_4599  (mitochondria)
   Genes: OGDH or DHTKD1 or OGDHL

Subsystem: Lysine metabolism